Path2Models BMID000000140473: Steroid biosynthesis
Organism: Alicycliphilus denitrificans (strain JCM 14587 / BC)
3 reactions and 1 gene.
The model assigns no subsystems; reactions are grouped by the KEGG pathway of their KEGG reaction, so a group may be only a fragment of its pathway. Arrows are two-way because the pipeline did not curate directions.

- 2 Farnesyl diphosphate ⇌ diphosphate(3-) + presqualene diphosphate in the intracellular. farnesyl-diphosphate:farnesyl-diphosphate farnesyltransferase (EC 2.5.1.-, 2.5.1.103, 2.5.1.21, 2.5.1.96), encoded by MetaCyc_GHGY_3036_MONOMER.
- H(+) + presqualene diphosphate + NADPH ⇌ diphosphate(3-) + squalene + NADP(+) in the intracellular. presqualene-diphosphate diphosphate-lyase (reducing, squalene-forming) (EC 1.3.1.-, 1.3.1.96, 2.5.1.21), encoded by MetaCyc_GHGY_3036_MONOMER.
- H(+) + squalene + dioxygen + NADPH ⇌ (S)-2,3-epoxysqualene + H2O + NADP(+) in the intracellular. squalene,NADPH:oxygen oxidoreductase (2,3-epoxidizing) (EC 1.14.13.132, 1.14.99.7), no gene assigned.